Exchange and demand reactions in Marinithermus hydrothermalis DSM 14884
Subsystem of KBase model GCF_000195335.1, a genome-scale metabolic model of Marinithermus hydrothermalis DSM 14884. It holds 73 reactions.

Boundary reactions, extracellular space, leaves the system: CO2; Gly-Gln; methanesulfonate; Succinate; ethanesulfonate; Fumarate; Gly-Tyr; Gly-Phe; N2; Amylotriose; ala-L-asp-L; Glycerol-3-phosphate; Gly-Cys; Isethionate; ala-L-glu-L; BET; L-Aspartate; Nitrate; Gly-Leu; Thiamin; L-Isoleucine; Hg2+; gly-glu-L; met-L-ala-L; Maltose; Nitrite; HYXN; MOPS; Sulfoacetate; Ala-His; Uracil; hexanesulfonate; butanesulfonate; Gly-Met; Taurine; L-Leucine; Cys-Gly; Spermidine; Maltohexaose; ala-L-Thr-L; Ala-Gln; L-Cysteate; Cd2+; L-Valine; gly-pro-L; L-alanylglycine; Ala-Leu; BIOT; gly-asn-L; L-Glutamate; gly-asp-L; Putrescine; Pb; L-Proline.
Boundary reactions, extracellular space, both ways: Co2+; Zn2+; Mg; Mn2+; fe3; D-Glucose; NH3; Na+; Phosphate; Ca2+; K+; O2; H+; H2O; Cl-; Cu2+; Sulfate.
Boundary reactions, cytosol, leaves the system: S-Adenosyl-4-methylthio-2-oxobutanoate; Biomass.